One subsystem of Model Exported from COBRA Toolbox (hongzhonglu/yeast_GEM_multi_omics_analysis), a genome-scale metabolic model of Saccharomyces cerevisiae S288C: 5 reactions and 2 genes.

- D-glucose 1-phosphate + H+ + UTP <-> diphosphate + UDP-D-glucose in the cytoplasm. UTP-glucose-1-phosphate uridylyltransferase, encoded by YHL012W or UGP1. MetaNetX ID curated (PR #220)
- ATP + D-tagatose -> ADP + H+ + D-tagatofuranose 6-phosphate in the cytoplasm. ATP:D-tagatose 6-phosphotransferase, no gene assigned.
- D-tagatofuranose 6-phosphate <-> D-fructose 6-phosphate in the cytoplasm. D-tagatose 6-phosphate 4-epimerase, no gene assigned. added after the Biolog update (PR #149); D-tagatose_C Source
- H2O + stachyose -> D-galactose + raffinose in the cytoplasm. a-galactosidase (stachyose), no gene assigned. metabolites observed in metabolomics data (PR #156)
- sucrose + stachyose -> 2 raffinose in the cytoplasm. stachyose synthase, no gene assigned. metabolites observed in metabolomics data (PR #156)

Genes: YHL012W, UGP1

Subsystem: Galactose metabolism